Biosynthesis of siderophore group nonribosomal peptides - Corynebacterium glutamicum ATCC 21831
KEGG pathway cgj01053
Organism: Corynebacterium glutamicum ATCC 21831 (Prokaryotes > Bacteria > Actinomycetota > Corynebacterium)
The steps and any description are KEGG's general ones. This genome's genes are matched to them by orthology.
Class: Metabolism > Metabolism of terpenoids and polyketides

## Reactions
Chorismate <=> Isochorismate (R01717, EC 5.4.4.2). Catalysed by isochorismate synthase: AR0_06940.
2,3-Dihydroxybenzoate => Enterochelin. 6 ATP + 3 2,3-Dihydroxybenzoate + 3 L-Serine <=> Enterochelin + 6 AMP + 6 Diphosphate (R07644, EC 6.3.2.14). Catalysed by enterobactin synthetase component D / holo-[acyl-carrier protein] synthase: AR0_09340.
